One subsystem of AGORA2 Blautia nov ERR2230110, a genome-scale metabolic model of Blautia nov ERR2230110, version 2.01: 5 reactions and 9 genes.

- Galactitol 1-phosphate + NAD+ <-> H+ + NADH + D-Tagatose 6-phosphate in the cytosol. Galactitol-1-phosphate dehydrogenase (EC 1.1.1.251), encoded by ERR2230110.contigs.RAST.CDS.2261.
- H2O + Lactose -> D-Galactose + D-glucose in the cytosol. b-galactosidase (EC 3.2.1.23), encoded by ERR2230110.contigs.RAST.CDS.883 or ERR2230110.contigs.RAST.CDS.455 or ERR2230110.contigs.RAST.CDS.348 or ERR2230110.contigs.RAST.CDS.349.
- ATP + D-Galactose -> ADP + D-galactopyranose 1-phosphate + H+ in the cytosol. Galactokinase (EC 2.7.1.6), encoded by ERR2230110.contigs.RAST.CDS.1113.
- D-galactopyranose 1-phosphate + H+ + UTP <-> Diphosphate + UDP-D-galactose(2-) in the cytosol. Galactose-1-Phosphate Uridylyltransferase (EC 2.7.7.10, 2.7.7.64), encoded by ERR2230110.contigs.RAST.CDS.500.
- UDPglucose <-> UDP-D-galactose(2-) in the cytosol. UDPglucose 4-Epimerase (EC 5.1.3.2), encoded by ERR2230110.contigs.RAST.CDS.383 or ERR2230110.contigs.RAST.CDS.561.

Genes: ERR2230110.contigs.RAST.CDS.1113, ERR2230110.contigs.RAST.CDS.500, ERR2230110.contigs.RAST.CDS.2261, ERR2230110.contigs.RAST.CDS.883, ERR2230110.contigs.RAST.CDS.455, ERR2230110.contigs.RAST.CDS.348, ERR2230110.contigs.RAST.CDS.349, ERR2230110.contigs.RAST.CDS.383, ERR2230110.contigs.RAST.CDS.561

Subsystem: Galactose metabolism